AGORA2 Klebsiella pneumoniae DMC0526: N-glycan degradation
Organism: Klebsiella pneumoniae DMC0526
10 reactions and 15 genes.
Reactions are grouped by the subsystem they have in other AGORA2 strains.

reaction | equation | compartment | EC | gene rule | PMID
AFFH: alpha-L-fucoside fucohydrolase | alpha-L-Fucoside + H2O <-> L-fucose + alcohol | cytoplasm | - | WP_002888696.1 | -
ANANBGANANT: CMP-N-acetylneuraminate:alpha-N-acetylneuraminyl-2,3-beta-D-galactoside alpha-2,8-N-acetylneuraminyltransferase | CMP-N-acetyl-beta-neuraminate(2-) + alpha-N-acetylneuraminosyl-(2->3)-beta-D-galactosyl-(1->4)-beta-D-glucosylceramide(1-) <-> CMP + GD3 + H+ | cytoplasm | - | WP_004144656.1 or HK54_RS15245 | -
ANANGAANT: CMP-N-acetylneuraminate:alpha-N-acetylneuraminyl-2,3-beta-D-galactoside alpha-2,8-N-acetylneuraminyltransferase | alpha-N-Acetylneuraminyl-2,3-beta-D-galactosyl-R + CMP-N-acetyl-beta-neuraminate(2-) <-> alpha-N-Acetylneuraminyl-2,8-alpha-N-acetylneuraminyl-2,3-beta-D- galactosyl-R + CMP + H+ | cytoplasm | - | WP_004144656.1 or HK54_RS15245 | -
ANH: Acylneuraminyl hydrolase | N-acetylneuraminate + GT1b <-> GQ1 + H2O | cytoplasm | - | WP_004151964.1 or HK54_RS10010 or WP_002912825.1 or HK54_RS22615 or HK54_RS14430 | -
ANMNLH: Acylneuraminyl hydrolase | N-acetylneuraminate + D-galactosyl-N-acylsphingosine + H+ <-> N-Acetylneuraminyl-Galactosylceramide + H2O | cytoplasm | - | WP_002912825.1 or WP_004151964.1 or HK54_RS10010 or HK54_RS22615 or HK54_RS14430 | -
BDMMH: beta-D-mannoside mannohydrolase | beta-D-Mannoside + H2O <-> D-Mannose + ROH | cytoplasm | - | HK54_RS17520 | -
DGGH: D-Glucoside glucohydrolase | D-Glucoside + H2O <-> D-glucose + ROH | cytoplasm | 3.2.1.20, 3.2.1.22 | HK54_RS17520 | -
BGALPPH: beta-L-galactose-1-phosphate phosphohydrolase | D-galactopyranose 1-phosphate + H2O <-> L-Galactose + phosphate | cytoplasm | - | WP_002911505.1 | -
GAGDGGCGH: D-Galactosyl-N-acetyl-D-galactosaminyl-(N-acetylneuraminyl)-D- galactosyl-D-glucosylceramide galactohydrolase | ganglioside GM1 + H2O <-> N-Acetyl-D-galactosaminyl-1,4-beta-N-acetylneuraminyl-2,3-alpha-D- galactosyl-1,4-beta-D-glucosylceramide + D-Galactose | cytoplasm | - | HK54_RS19990 or WP_002892001.1 or HK54_RS15530 | -
GALGGT: UDP-alpha-D-galactose:D-galactosyl-(1->4)-beta-D-glucosyl-R 3-beta-galactosyltransferase | D-Galactosyl-1,4-beta-D-glucosyl-R + UDP-D-galactose(2-) <-> D-Galactosyl-1,3-beta-D-galactosyl-1,4-beta-D-glucosyl-R + H+ + UDP | cytoplasm | - | HK54_RS23040 or WP_002889374.1 | -

Genes: WP_002888696.1, WP_004144656.1, HK54_RS15245, WP_004151964.1, HK54_RS10010, WP_002912825.1, HK54_RS22615, HK54_RS14430, HK54_RS17520, WP_002911505.1, HK54_RS19990, WP_002892001.1, HK54_RS15530, HK54_RS23040, WP_002889374.1